A KEGG organism pathway
Organism: Vibrio sp. STUT-A16 (Prokaryotes > Bacteria > other Gammaproteobacteria > Vibrio)
Projected from a reference pathway through KEGG orthologs, so not all of it need apply to this organism.
Only part of this genome's gene assignments is listed here.

## Reaction sequence 1 (genes listed for only part of it)
1. Phosphatidate => CDP-diacylglycerol. Reaction R01799.
2. CDP-diacylglycerol => Phosphatidylserine. CDP-diacylglycerol + L-Serine <=> CMP + Phosphatidylserine (R01800, EC 2.7.8.8). Catalysed by CDP-diacylglycerol---serine O-phosphatidyltransferase: VspSTUT16_01260.
3. Phosphatidylserine => Phosphatidylethanolamine. Phosphatidylserine <=> Phosphatidylethanolamine + CO2 (R02055, EC 4.1.1.65). Catalysed by phosphatidylserine decarboxylase: psd (VspSTUT16_02170).

## Further reactions
sn-Glycerol 3-phosphate <=> Glycerone phosphate. sn-Glycerol 3-phosphate + NAD+ <=> Glycerone phosphate + NADH + H+ (R00842, EC 1.1.1.94). Catalysed by glycerol-3-phosphate dehydrogenase (NAD(P)+): gpsA (VspSTUT16_02110).
sn-Glycerol 3-phosphate <=> Glycerone phosphate. sn-Glycerol 3-phosphate + NADP+ <=> Glycerone phosphate + NADPH + H+ (R00844, EC 1.1.1.94). Catalysed by glycerol-3-phosphate dehydrogenase (NAD(P)+): gpsA.
sn-Glycerol 3-phosphate => 1-Acyl-sn-glycerol 3-phosphate. sn-Glycerol 3-phosphate + Acyl-CoA <=> 1-Acyl-sn-glycerol 3-phosphate + CoA (R00851, EC 2.3.1.15). Catalysed by glycerol-3-phosphate O-acyltransferase: plsB (VspSTUT16_00950).
sn-Glycerol 3-phosphate => 1-Acyl-sn-glycerol 3-phosphate. Acyl phosphate + sn-Glycerol 3-phosphate <=> 1-Acyl-sn-glycerol 3-phosphate + Orthophosphate (R12241, EC 2.3.1.275). Catalysed by acyl phosphate:glycerol-3-phosphate acyltransferase: plsY (VspSTUT16_26990).
Ethanolamine <=> Acetaldehyde. Ethanolamine <=> Acetaldehyde + Ammonia (R00749, EC 4.3.1.7). Catalysed by ethanolamine ammonia-lyase large subunit: eutB_2 (VspSTUT16_42100); ethanolamine ammonia-lyase small subunit: eutC (VspSTUT16_42110).
Phosphatidylglycerol => Cardiolipin. 2 Phosphatidylglycerol <=> Cardiolipin + Glycerol (R07390, EC 2.7.8.-). Catalysed by cardiolipin synthase A/B: clsA (VspSTUT16_19540).

This pathway is Glycerophospholipid metabolism - Vibrio sp. STUT-A16.
KEGG pathway vis00564
Class: Metabolism > Lipid metabolism

## Modules complete in this genome
Phosphatidylethanolamine (PE) biosynthesis, PA => PS => PE (M00093)
